EMBL GEMs Clostridium papyrosolvens DSM 2782: Fatty Acid Degradation
Organism: Clostridium papyrosolvens DSM 2782
3 reactions and 4 genes.
The model file names no subsystems; reactions are grouped by the subsystem or pathway that their identifiers have in BiGG, VMH, KEGG or MetaCyc, so a group may be only a fragment of its pathway.

- Crotonoyl-CoA + H+ + NADH → Butanoyl-CoA + NAD+ in the cytosol. Acyl-CoA dehydrogenase (butanoyl-CoA) (EC 1.3.99.2), encoded by WP_004619556.1.
- H+ + Trans-Hex-2-enoyl-CoA + NADH → Hexanoyl-CoA (n-C6:0CoA) + NAD+ in the cytosol. Acyl-CoA dehydrogenase (hexanoyl-CoA) (EC 1.3.1.44), encoded by WP_004619556.1.
- ATP + CoA + Tetradecanoate (n-C14:0) → AMP + Diphosphate + Tetradecanoyl-CoA (n-C14:0CoA) in the cytosol. Fatty acid  CoA ligase  tetradecanoate, encoded by WP_004617825.1 or WP_004618674.1 or WP_004618812.1.